One subsystem of 1499684.0 (lanl/friendlyNets), a genome-scale metabolic model of Clostridium jeddahitimonense: 3 reactions.
The model file names no subsystems; reactions are grouped by the subsystem or pathway that their identifiers have in BiGG, VMH, KEGG or MetaCyc, so a group may be only a fragment of its pathway.

reaction | equation | compartment | EC | gene rule | PMID
1,4-dihydroxy-2-naphthoate octaprenyltransferase | 1-4-Dihydroxy-2-naphthoate + Farnesylfarnesylgeraniol => CO2 + PPi + 2-Demethylmenaquinol 8 | cytosol | 2.5.1.74 | - | -
S-adenosylmethione:2-demthylmenaquinole methyltransferase (menaquinone 8) | S-Adenosyl-L-methionine + 2-Demethylmenaquinol 8 => S-Adenosyl-homocysteine + H+ + Menaquinol 8 | cytosol | 2.1.1.163 | - | -
5-demethylubiquinone-8 methyltransferase | S-Adenosyl-L-methionine + 2-Octaprenyl-3-methyl-5-hydroxy-6-methoxy-1,4-benzoquinone => S-Adenosyl-homocysteine + H+ + Ubiquinol-8 | cytosol | 2.1.1.64 | - | -

Subsystem: superpathway of chorismate metabolism